One subsystem of Path2Models BMID000000141734, a genome-scale metabolic model of Odoribacter splanchnicus (strain ATCC 29572 / DSM 20712 / JCM 15291 / NCTC 10825 / 1651/6): 7 reactions and 10 genes.
The model assigns no subsystems; reactions are grouped by the KEGG pathway of their KEGG reaction, so a group may be only a fragment of its pathway. Arrows are two-way because the pipeline did not curate directions.

- 3 H2O + 3 NADP(+) + hydrogen sulfide <=> 3 H(+) + 3 NADPH + HSO(3)(-) in the intracellular. hydrogen-sulfide:NADP+ oxidoreductase (EC 1.8.1.2, 1.8.2.2), no gene assigned. KEGG R00858.
- H(+) + thioredoxin disulfide + adenosine 3',5'-bisphosphate + HSO(3)(-) <=> thioredoxin + 3'-phosphoadenosine-5'-phosphosulfate in the intracellular. adenosine 3',5'-bisphosphate,sulfite:oxidized-thioredoxin oxidoreductase (3'-phosphoadenosine-5'-phosphosulfate -forming) (EC 1.8.4.8), encoded by Odosp_1215 or MetaCyc_GI68_1978_MONOMER or MetaCyc_GI68_1225_MONOMER. KEGG R02021.
- H(+) + 3'-phosphoadenosine-5'-phosphosulfate + ADP <=> adenosine 5'-phosphosulfate + ATP in the intracellular. ATP:adenylylsulfate 3'-phosphotransferase (EC 2.7.1.25), encoded by Odosp_0563 or Odosp_0564 or MetaCyc_GI68_566_MONOMER. KEGG R00509.
- H(+) + ATP + sulfate <=> diphosphate(3-) + adenosine 5'-phosphosulfate in the intracellular. ATP:sulfate adenylyltransferase (EC 2.7.7.4), encoded by Odosp_0561 or Odosp_0562 or MetaCyc_GI68_564_MONOMER or MetaCyc_GI68_565_MONOMER. KEGG R00529.
- H2O + 3'-phosphoadenosine-5'-phosphosulfate <=> adenosine 5'-phosphosulfate + phosphate in the intracellular. 3'-Phospho-5'-adenylyl sulfate 3'-phosphohydrolase (EC 3.1.3.7), encoded by Odosp_0564 or Odosp_0563. KEGG R00508.
- H(+) + sulfate + ADP <=> adenosine 5'-phosphosulfate + phosphate in the intracellular. ADP:sulfate adenylyltransferase (EC 2.7.7.5), encoded by Odosp_0561 or Odosp_0562. KEGG R00530.
- H2O + adenosine 5'-phosphosulfate <=> 2 H(+) + AMP + sulfate in the intracellular. Adenylylsulfate sulfohydrolase (EC 3.6.2.1), encoded by Odosp_0561 or Odosp_0562. KEGG R00531.

Genes: Odosp_0561, Odosp_0562, MetaCyc_GI68_564_MONOMER, MetaCyc_GI68_565_MONOMER, Odosp_0563, Odosp_0564, MetaCyc_GI68_566_MONOMER, Odosp_1215, MetaCyc_GI68_1978_MONOMER, MetaCyc_GI68_1225_MONOMER

Subsystem: Sulfur metabolism